Pathway: Lysine degradation - Streptococcus sp. KHUD_015
KEGG pathway stku00310
Organism: Streptococcus sp. KHUD_015
Genes are placed on KEGG's reference pathway by orthology. The organism may not use every step.
Only part of this genome's gene assignments is listed here.
Class: Metabolism > Amino acid metabolism

[Reactions]
- Enzyme N6-(dihydrolipoyl)lysine => Enzyme N6-(lipoyl)lysine. Enzyme N6-(dihydrolipoyl)lysine + NAD+ <=> Enzyme N6-(lipoyl)lysine + NADH + H+ (R07618, EC 1.8.1.4). Catalysed by dihydrolipoyl dehydrogenase: lpdA (ACORHU_04545).
